# Cardiolipin Biosynthesis CL(a-13:0/a-17:0/i-21:0/a-21:0) (SMP0044561, PW045465)

Organism: Homo sapiens
Category: Disease

## Description
Cardiolipin (CL) is an important component of the inner mitochondrial membrane where it constitutes about 20% of the total lipid composition. It is essential for the optimal function of numerous enzymes that are involved in mitochondrial energy metabolism. (Wikipedia) Cardiolipin biosynthesis occurs mainly in the mitochondria, but there also exists an alternative synthesis route for CDP-diacylglycerol that takes place in the endoplasmic reticulum. This second route may supplement this pathway. All membrane-localized enzymes are coloured dark green in the image. First, dihydroxyacetone phosphate (or glycerone phosphate) from glycolysis is used by the cytosolic enzyme glycerol-3-phosphate dehydrogenase [NAD(+)] to synthesize sn-glycerol 3-phosphate. Second, the mitochondrial outer membrane enzyme glycerol-3-phosphate acyltransferase esterifies an acyl-group to the sn-1 position of sn-glycerol 3-phosphate to form 1-acyl-sn-glycerol 3-phosphate (lysophosphatidic acid or LPA). Third, the enzyme 1-acyl-sn-glycerol-3-phosphate acyltransferase converts LPA into phosphatidic acid (PA or 1,2-diacyl-sn-glycerol 3-phosphate) by esterifying an acyl-group to the sn-2 position of the glycerol backbone. PA is then transferred to the inner mitochondrial membrane to continue cardiolipin synthesis. Fourth, magnesium-dependent phosphatidate cytidylyltransferase catalyzes the conversion of PA into CDP-diacylglycerol. Fifth, CDP-diacylglycerol--glycerol-3-phosphate 3-phosphatidyltransferase synthesizes phosphatidylglycerophosphate (PGP). Sixth, phosphatidylglycerophosphatase and protein-tyrosine phosphatase dephosphorylates PGP to form phosphatidylglycerol (PG). Last, cardiolipin synthase catalyzes the synthesis of cardiolipin by transferring a phosphatidyl group from a second CDP-diacylglycerol to PG. It requires a divalent metal cation cofactor. Newly synthesized cardiolipins undergo remodeling, a process carried out by the enzyme tafazzin. A mutated tafazzin gene disrupts this post-synthetic remodeling and causes Barth syndrome (BTHS), an X-linked human disease (PMID: 16973164). BTHS patients seem to lack acyl specificity and consequently, many potential cardiolipin species can exist (PMID: 16226238).

## Proteins
Phosphatidate cytidylyltransferase 2 (CDS2, O95674); Cardiolipin synthase (CRLS1, Q9UJA2); CDP-diacylglycerol--glycerol-3-phosphate 3-phosphatidyltransferase, mitochondrial (PGS1, Q32NB8); Glycerol-3-phosphate acyltransferase 1, mitochondrial (GPAM, Q9HCL2); Glycerol-3-phosphate dehydrogenase [NAD(+)], cytoplasmic (GPD1, P21695); Phosphatidylglycerophosphatase and protein-tyrosine phosphatase 1 (PTPMT1, Q8WUK0); 1-acyl-sn-glycerol-3-phosphate acyltransferase epsilon (AGPAT5, Q9NUQ2)

## Metabolites
Anteisoheptadecanoyl-CoA; Anteisotridecanoyl-CoA; CDP-DG(a-13:0/a-17:0); CDP-DG(i-21:0/a-21:0); CL(a-13:0/a-17:0/i-21:0/a-21:0); Coenzyme A; Cytidine monophosphate; Cytidine triphosphate; Dihydroxyacetone phosphate; Glycerol 3-phosphate; Hydrogen Ion; LPA(a-13:0/0:0); NAD; NADH; PA(a-13:0/a-17:0); PG(a-13:0/a-17:0); PGP(a-13:0/a-17:0); Phosphate; Pyrophosphate; Water

## Reactions
1. NADH + Dihydroxyacetone phosphate + Hydrogen Ion => NAD + Glycerol 3-phosphate; catalysed by Glycerol-3-phosphate dehydrogenase [NAD(+)], cytoplasmic (GPD1)
2. Anteisotridecanoyl-CoA + Glycerol 3-phosphate => Coenzyme A + LPA(a-13:0/0:0); catalysed by Glycerol-3-phosphate acyltransferase 1, mitochondrial (GPAM)
3. Anteisoheptadecanoyl-CoA + LPA(a-13:0/0:0) => Coenzyme A + PA(a-13:0/a-17:0); catalysed by 1-acyl-sn-glycerol-3-phosphate acyltransferase epsilon (AGPAT5)
4. Cytidine triphosphate + PA(a-13:0/a-17:0) => CDP-DG(a-13:0/a-17:0) + Pyrophosphate; catalysed by Phosphatidate cytidylyltransferase 2 (CDS2); EC 2.7.7.41
5. CDP-DG(a-13:0/a-17:0) + Glycerol 3-phosphate => Cytidine monophosphate + PGP(a-13:0/a-17:0); catalysed by CDP-diacylglycerol--glycerol-3-phosphate 3-phosphatidyltransferase, mitochondrial (PGS1); EC 2.7.8.5
6. Water + PGP(a-13:0/a-17:0) => PG(a-13:0/a-17:0) + Phosphate; catalysed by Phosphatidylglycerophosphatase and protein-tyrosine phosphatase 1 (PTPMT1)
7. CDP-DG(i-21:0/a-21:0) + PG(a-13:0/a-17:0) => Cytidine monophosphate + CL(a-13:0/a-17:0/i-21:0/a-21:0); catalysed by Cardiolipin synthase (CRLS1)

## Linked pathways
Glycolysis via Dihydroxyacetone phosphate

## References
PMID 16678169, PMID 21173190, PMID 22409430, PMID 18238778, PMID 16460752, PMID 24549054, PMID 7772607, PMID 14702039, PMID 17974005